A KEGG organism pathway
Organism: Virgibacillus sp. MSP4-1 (Prokaryotes > Bacteria > Bacilli > Virgibacillus)
Projected from a reference pathway through KEGG orthologs, so not all of it need apply to this organism.

Reactions
* 2-(1,2-Epoxy-1,2-dihydrophenyl)acetyl-CoA <=> 2-Oxepin-2(3H)-ylideneacetyl-CoA (R09837, EC 5.3.3.18). Catalysed by 2-(1,2-epoxy-1,2-dihydrophenyl)acetyl-CoA isomerase: GWK91_05445.
* 3-Oxo-5,6-dehydrosuberyl-CoA => 5-Carboxy-2-pentenoyl-CoA. 3-Oxo-5,6-dehydrosuberyl-CoA + CoA <=> 5-Carboxy-2-pentenoyl-CoA + Acetyl-CoA (R09839, EC 2.3.1.223). Catalysed by 2-(1,2-epoxy-1,2-dihydrophenyl)acetyl-CoA isomerase: GWK91_05445.
* (3S)-3-Hydroxyadipyl-CoA => 3-Oxoadipyl-CoA. (3S)-3-Hydroxyadipyl-CoA + NAD+ <=> 3-Oxoadipyl-CoA + NADH + H+ (R06941, EC 1.1.1.157). Catalysed by 3-hydroxybutyryl-CoA dehydrogenase: GWK91_01780, GWK91_10560, GWK91_11785.
* Phenylpyruvate <=> L-Phenylalanine. L-Phenylalanine + 2-Oxoglutarate <=> Phenylpyruvate + L-Glutamate (R00694, EC 2.6.1.1, 2.6.1.9). Catalysed by aspartate aminotransferase: GWK91_06165; histidinol-phosphate aminotransferase: GWK91_06300, GWK91_14715.
* D-Phenylalanine <=> Phenylpyruvate. D-Phenylalanine + 2-Oxoglutarate <=> Phenylpyruvate + D-Glutamate (R01582, EC 2.6.1.21). Catalysed by D-alanine transaminase: dat (GWK91_01240).
* 2-Phenylacetamide => Phenylacetic acid. 2-Phenylacetamide + H2O <=> Phenylacetic acid + Ammonia (R02540, EC 3.5.1.4). Catalysed by amidase: GWK91_12155, GWK91_12185.

This pathway is Phenylalanine metabolism - Virgibacillus sp. MSP4-1.
KEGG pathway vim00360
Class: Metabolism > Amino acid metabolism
